Porphyrin and chlorophyll metabolism in Sulfolobus islandicus (strain L.S.2.15 / Lassen #1)
Subsystem of Path2Models BMID000000141205, a genome-scale metabolic model of Sulfolobus islandicus (strain L.S.2.15 / Lassen #1). It holds 39 reactions and 42 genes.
The model assigns no subsystems; reactions are grouped by the KEGG pathway of their KEGG reaction, so a group may be only a fragment of its pathway. Arrows are two-way because the pipeline did not curate directions.

1. Bilirubin beta-diglucuronide glucuronosohydrolase (MNXR59751_i), EC 1.-.-.-, 3.2.1.31
   bis(beta-glucosyluronate)bilirubin + 2 H2O + 3 AH2 <-> 2 D-glucopyranuronate + 3 an oxidized electron acceptor + D-Urobilinogen  (intracellular)
   Genes: LS215_RS12400 [LS215_2491]

2. protoheme IX farnesyltransferase (MNXR55622_i), EC 2.5.1.-
   H2O + heme b + Farnesyl diphosphate <-> diphosphate(3-) + ferroheme o  (intracellular)
   Genes: cyoE [LS215_1588] or MetaCyc_GHOW_1648_MONOMER

3. L-glutamate:tRNA(Glu) ligase (AMP-forming) (MNXR48752_i), EC 6.1.1.17, 6.1.1.24
   ATP + L-glutamate + tRNA(Glu) <-> diphosphate(3-) + AMP + L-glutamyl-tRNA(Glu)  (intracellular)
   Genes: LS215_RS10950 [LS215_2196] or MetaCyc_GHOW_2285_MONOMER

4. L-glutamate-semialdehyde: NADP+ oxidoreductase(L-glutamyl-tRNA(Glu)-forming) (MNXR48203_i), EC 1.2.1.70
   H(+) + NADPH + L-glutamyl-tRNA(Glu) <-> (S)-4-amino-5-oxopentanoic acid zwitterion + NADP(+) + tRNA(Glu)  (intracellular)
   Genes: LS215_RS10550 [LS215_2118] or MetaCyc_GHOW_2201_MONOMER

5. (S)-4-Amino-5-oxopentanoate 4,5-aminomutase (MNXR2422_i), EC 5.4.3.8
   5-aminolevulinate <-> (S)-4-amino-5-oxopentanoic acid zwitterion  (intracellular)
   Genes: hemL [LS215_2116] or MetaCyc_GHOW_1528_MONOMER or MetaCyc_GHOW_2199_MONOMER

6. R05222 (MNXR356_i), EC 2.7.7.62
   H(+) + GTP + adenosylcobinamide phosphate(1-) <-> diphosphate(3-) + adenosylcobinamide-GDP  (intracellular)

7. R05223 (MNXR496_i), EC 2.7.8.26
   H(+) + GMP(3-) + adenosylcobalamin <-> adenosylcobinamide-GDP + alpha-ribazole  (intracellular)
   Genes: cobS [LS215_2295] or MetaCyc_GHOW_2389_MONOMER

8. R04594 (MNXR4671_i), EC 3.1.3.73
   alpha-ribazole + phosphate <-> alpha-ribazole 5'-phosphate(2-) + H2O  (intracellular)

9. Nicotinate-nucleotide:dimethylbenzimidazole phospho-D-ribosyltransferase (MNXR3837_i), EC 2.4.2.21
   H(+) + alpha-ribazole 5'-phosphate(2-) + nicotinate <-> 5,6-dimethylbenzimidazole + nicotinate beta-D-ribonucleotide  (intracellular)

10. porphobilinogen:(4-[2-carboxyethyl]-3-[carboxymethyl]pyrrol-2-yl)methyltransferase (hydrolysing) (MNXR2980_i), EC 2.5.1.61, 4.2.1.24, 4.3.1.8
   H2O + 4 porphobilinogen(1-) <-> 4 NH4(+) + preuroporphyrinogen(8-)  (intracellular)
   Genes: hemC [LS215_2115]

11. Hydroxymethylbilane hydro-lyase(cyclizing) (MNXR5287_i), EC 4.2.1.75
   H2O + uroporphyrinogen III(8-) <-> preuroporphyrinogen(8-)  (intracellular)
   Genes: LS215_RS10530 [LS215_2114]

12. 5-aminolevulinate hydro-lyase (adding 5-aminolevulinate and cyclizing; porphobilinogen-forming) (MNXR4380_i), EC 4.2.1.24
   H(+) + 2 H2O + porphobilinogen(1-) <-> 2 5-aminolevulinate  (intracellular)
   Genes: hemB [LS215_2117] or MetaCyc_GHOW_2200_MONOMER

13. S-Adenosyl-L-methionine:uroporphyrin-III C-methyltransferase (MNXR55914_i), EC 4.99.1.4
   H(+) + 2 H(+) + siroheme <-> Fe(2+) + sirohydrochlorin  (intracellular)
   Genes: LS215_RS10555 [LS215_2119]

14. S-Adenosyl-L-methionine:uroporphyrin-III C-methyltransferase (MNXR32398_i), EC 1.3.1.76, 2.1.1.107
   H(+) + NADH(2-) + sirohydrochlorin <-> NAD(+) + dihydrosirohydrochlorin  (intracellular)
   Genes: LS215_RS10555 [LS215_2119]

15. S-adenosyl-L-methionine:uroporphyrin-III C-methyltransferase (MNXR32574_i), EC 2.1.1.107
   H(+) + 2 S-adenosyl-L-homocysteine + dihydrosirohydrochlorin <-> 2 S-adenosyl-L-methionine + uroporphyrinogen III(8-)  (intracellular)
   Genes: cobA [LS215_0257] or cobA [LS215_2592]

16. S-adenosyl-L-methionine:cobalt-factor-II C20-methyltransferase (MNXR59918_i), EC 2.1.1.151
   H(+) + S-adenosyl-L-homocysteine + cobalt-factor III <-> S-adenosyl-L-methionine + cobalt-sirohydrochlorin  (intracellular)
   Genes: LS215_RS00535 [LS215_0109] or MetaCyc_GHOW_110_MONOMER

17. R05809 (MNXR30917_i), EC 2.1.1.131
   S-adenosyl-L-homocysteine + cobalt-precorrin 4 <-> S-adenosyl-L-methionine + cobalt-precorrin 3  (intracellular)
   Genes: LS215_RS00550 [LS215_0112]

18. cobalt-precorrin-4 methyltransferase (MNXR30918_i), EC 2.1.1.133
   H(+) + S-adenosyl-L-homocysteine + cobalt-precorrin 5 <-> S-adenosyl-L-methionine + cobalt-precorrin 4  (intracellular)
   Genes: cobM [LS215_0108]

19. R07774 (MNXR60512_i), EC 2.1.1.-
   CO(2) + S-adenosyl-L-homocysteine + cobalt-precorrin-7 <-> S-adenosyl-L-methionine + cobalt-dihydro-precorrin 6  (intracellular)
   Genes: LS215_RS00520 [LS215_0106]

20. S-adenosyl-L-methionine:precorrin-7 C15-methyltransferase (C-12-decarboxylating) (MNXR60513_i), EC 2.1.1.196
   H(+) + S-adenosyl-L-homocysteine + cobalt-precorrin-8X <-> S-adenosyl-L-methionine + cobalt-precorrin-7  (intracellular)
   Genes: cbiT [LS215_0110]

21. S-adenosyl-L-methionine:precorrin-4 C20-methyltransferase (MNXR32098_i), EC 2.1.1.130
   H(+) + precorrin-3A(7-) + S-adenosyl-L-homocysteine <-> S-adenosyl-L-methionine + dihydrosirohydrochlorin  (intracellular)
   Genes: LS215_RS00535 [LS215_0109]

22. S-adenosyl-L-methionine:precorrin-3B C17-methyltransferase (MNXR4114_i), EC 2.1.1.131
   2 H(+) + precorrin-4(8-) + S-adenosyl-L-homocysteine <-> precorrin-3B(7-) + S-adenosyl-L-methionine  (intracellular)
   Genes: LS215_RS00550 [LS215_0112]

23. S-adenosyl-L-methionine:precorrin-4 C11 methyltransferase (MNXR4113_i), EC 2.1.1.133
   H(+) + precorrin-5(8-) + S-adenosyl-L-homocysteine <-> precorrin-4(8-) + S-adenosyl-L-methionine  (intracellular)
   Genes: cobM [LS215_0108] or MetaCyc_GHOW_109_MONOMER

24. S-adenosyl-L-methionine:cobalt-precorrin-5B (C1)-methyltransferase (MNXR60511_i), EC 2.1.1.195
   2 H(+) + S-adenosyl-L-homocysteine + cobalt-precorrin-6A <-> S-adenosyl-L-methionine + Cobalt-precorrin 5B  (intracellular)
   Genes: cbiD [LS215_0111]

25. cobalt-precorrin 5A acylhydrolase (MNXR60510_i), EC 3.7.1.12
   H(+) + acetaldehyde + Cobalt-precorrin 5B <-> 2 H(+) + H2O + cobalt-precorrin 5  (intracellular)
   Genes: cbiG [LS215_0107]

26. S-Adenosyl-L-methionine:1-precorrin-6Y C5,15-methyltransferase (C-12-decarboxylating) (MNXR32100_i), EC 2.1.1.132
   2 H(+) + CO(2) + precorrin-8X(7-) + 2 S-adenosyl-L-homocysteine <-> 2 S-adenosyl-L-methionine + precorrin-6B  (intracellular)
   Genes: MetaCyc_GHOW_111_MONOMER

27. sirohydrochlorin cobalt-lyase (MNXR59917_i), EC 4.99.1.3
   H(+) + cobalt-sirohydrochlorin <-> Co(2+) + sirohydrochlorin  (intracellular)
   Genes: LS215_RS09025 [LS215_1822] or MetaCyc_GHOW_1887_MONOMER

28. hydrogenobyrinic-acid-a,c-diamide:cobalt cobalt-ligase (ADP-forming) (MNXR55153_i), EC 6.6.1.2
   H2O + ATP + Co(2+) + hydrogenobyrinate a,c-diamide <-> 3 H(+) + ADP + phosphate + cob(II)yrinic acid a,c diamide(4-)  (intracellular)

29. cobyrinate:L-glutamine amido-ligase (ADP-forming) (MNXR36227_i), EC 6.3.5.11
   2 H(+) + 2 ADP + 2 L-glutamate + 2 phosphate + cob(II)yrinic acid a,c diamide(4-) <-> cob(II)yrinate(6-) + 2 H2O + 2 ATP + 2 L-glutamine zwitterion  (intracellular)
   Genes: LS215_RS09050 [LS215_1827]

30. R05814 (MNXR55166_i), EC 5.4.1.2
   cob(II)yrinate(6-) <-> cobalt-precorrin-8X  (intracellular)
   Genes: LS215_RS00555 [LS215_0113]

31. R05224 (MNXR36169_i), EC 6.3.5.9
   2 H2O + 2 ATP + 2 L-glutamine zwitterion + hydrogenobyrinate <-> 2 H(+) + 2 ADP + 2 L-glutamate + 2 phosphate + hydrogenobyrinate a,c-diamide  (intracellular)
   Genes: LS215_RS09050 [LS215_1827] or MetaCyc_GHOW_1892_MONOMER or MetaCyc_GHOW_2340_MONOMER

32. R05225 (MNXR36170_i), EC 6.3.5.10
   4 H(+) + 4 ADP + adenosylcobyrate + 4 L-glutamate + 4 phosphate <-> adenosylcob(III)yrinate a,c-diamide + 4 H2O + 4 ATP + 4 L-glutamine zwitterion  (intracellular)
   Genes: LS215_RS11475 [LS215_2296] or MetaCyc_GHOW_2390_MONOMER

33. ATP:cob(I)yrinic acid-a,c-diamide Cobeta-adenosyltransferase (MNXR55175_i), EC 2.5.1.17
   H(+) + ATP + Cob(I)yrinate a,c diamide <-> adenosylcob(III)yrinate a,c-diamide + triphosphate(4-)  (intracellular)
   Genes: LS215_RS09260 [LS215_1867]

34. ATP:cobinamide Cobeta-adenosyltransferase (MNXR1053_i), EC 2.5.1.17
   H(+) + cob(I)inamide + ATP <-> triphosphate(4-) + adenosylcobinamide  (intracellular)
   Genes: LS215_RS09260 [LS215_1867] or MetaCyc_GHOW_1711_MONOMER or MetaCyc_GHOW_1936_MONOMER

35. adenosylcobyric acid:(R)-1-aminopropan-2-ol ligase (ADP-forming) (MNXR468_i), EC 6.3.1.10
   H(+) + adenosylcobinamide + ADP + phosphate <-> (2R)-2-hydroxypropylammonium + ATP + adenosylcobyrate  (intracellular)
   Genes: LS215_RS11465 [LS215_2294]

36. adenosylcobyric acid:(R)-1-aminopropan-2-yl phosphate ligase (MNXR469_i), EC 6.3.1.10
   H(+) + ADP + adenosylcobinamide phosphate(1-) + phosphate <-> (R)-1-ammoniopropan-2-yl phosphate(1-) + ATP + adenosylcobyrate  (intracellular)
   Genes: LS215_RS11465 [LS215_2294] or MetaCyc_GHOW_2388_MONOMER

37. adenosylcobinamide amidohydrolase (MNXR494_i), EC 3.5.1.90
   H2O + adenosylcobinamide <-> (2R)-2-hydroxypropylammonium + adenosylcobyrate  (intracellular)
   Genes: LS215_RS11465 [LS215_2294]

38. ATP:cob(I)alamin Co-beta-adenosyltransferase (MNXR39725_i), EC 2.5.1.17
   H(+) + ATP + cob(I)alamin <-> triphosphate(4-) + adenosylcobalamin  (intracellular)
   Genes: MetaCyc_GHOW_1711_MONOMER or MetaCyc_GHOW_1936_MONOMER

39. Precorrin 8X 11,12-methylmutase (MNXR32101_i), EC 5.4.1.2
   H(+) + precorrin-8X(7-) <-> hydrogenobyrinate  (intracellular)
   Genes: LS215_RS00555 [LS215_0113] or MetaCyc_GHOW_114_MONOMER

Genes: LS215_RS12400, cyoE, MetaCyc_GHOW_1648_MONOMER, LS215_RS10530, cobA, hemC, hemB, MetaCyc_GHOW_2200_MONOMER, hemL, MetaCyc_GHOW_1528_MONOMER, MetaCyc_GHOW_2199_MONOMER, LS215_RS10550, MetaCyc_GHOW_2201_MONOMER, LS215_RS10950, MetaCyc_GHOW_2285_MONOMER, LS215_RS10555, LS215_RS09025, MetaCyc_GHOW_1887_MONOMER, LS215_RS00535, MetaCyc_GHOW_110_MONOMER, LS215_RS00550, cobM, LS215_RS00520, cbiT, MetaCyc_GHOW_109_MONOMER, LS215_RS00555, MetaCyc_GHOW_114_MONOMER, LS215_RS09050, MetaCyc_GHOW_1892_MONOMER, MetaCyc_GHOW_2340_MONOMER, LS215_RS09260, LS215_RS11475, MetaCyc_GHOW_2390_MONOMER, MetaCyc_GHOW_1711_MONOMER, MetaCyc_GHOW_1936_MONOMER, cobS, MetaCyc_GHOW_2389_MONOMER, LS215_RS11465, MetaCyc_GHOW_2388_MONOMER, cbiG, cbiD, MetaCyc_GHOW_111_MONOMER